One subsystem of AGORA2 Bacillus mycoides BHP, a genome-scale metabolic model of Bacillus mycoides BHP, version 2.01: 176 reactions and 122 genes.

reaction | equation | compartment | EC | gene rule | PMID
Demand for ATP, Cytosolic | ATP + H2O => ADP + H+ + phosphate | cytosol | - | - | -
DNA replication | => DNA replication | cytosol | - | Bacillus_mycoides_BHP__.RAST.CDS.1854 and Bacillus_mycoides_BHP__.RAST.CDS.1829 and (Bacillus_mycoides_BHP__.RAST.CDS.2716 or Bacillus_mycoides_BHP__.RAST.CDS.5315) and Bacillus_mycoides_BHP__.RAST.CDS.2720 and unknown gene and Bacillus_mycoides_BHP__.RAST.CDS.2742 and Bacillus_mycoides_BHP__.RAST.CDS.2715 and Bacillus_mycoides_BHP__.RAST.CDS.1576 and (Bacillus_mycoides_BHP__.RAST.CDS.141 or Bacillus_mycoides_BHP__.RAST.CDS.3017) and Bacillus_mycoides_BHP__.RAST.CDS.1546 and Bacillus_mycoides_BHP__.RAST.CDS.3016 and Bacillus_mycoides_BHP__.RAST.CDS.1264 and (Bacillus_mycoides_BHP__.RAST.CDS.4847 or Bacillus_mycoides_BHP__.RAST.CDS.583 or Bacillus_mycoides_BHP__.RAST.CDS.2699 or Bacillus_mycoides_BHP__.RAST.CDS.6255 or Bacillus_mycoides_BHP__.RAST.CDS.101) and Bacillus_mycoides_BHP__.RAST.CDS.2733 and Bacillus_mycoides_BHP__.RAST.CDS.1058 and Bacillus_mycoides_BHP__.RAST.CDS.1038 and Bacillus_mycoides_BHP__.RAST.CDS.1263 and Bacillus_mycoides_BHP__.RAST.CDS.657 and (Bacillus_mycoides_BHP__.RAST.CDS.109 or Bacillus_mycoides_BHP__.RAST.CDS.5064 or Bacillus_mycoides_BHP__.RAST.CDS.4159 or Bacillus_mycoides_BHP__.RAST.CDS.852) and Bacillus_mycoides_BHP__.RAST.CDS.656 and unknown gene and Bacillus_mycoides_BHP__.RAST.CDS.1023 and Bacillus_mycoides_BHP__.RAST.CDS.2719 | -
Protein biosynthesis | => Protein biosynthesis | cytosol | - | Bacillus_mycoides_BHP__.RAST.CDS.2837 and Bacillus_mycoides_BHP__.RAST.CDS.2857 and Bacillus_mycoides_BHP__.RAST.CDS.2842 and Bacillus_mycoides_BHP__.RAST.CDS.2824 and Bacillus_mycoides_BHP__.RAST.CDS.1715 and Bacillus_mycoides_BHP__.RAST.CDS.2832 and Bacillus_mycoides_BHP__.RAST.CDS.1034 and Bacillus_mycoides_BHP__.RAST.CDS.2698 and Bacillus_mycoides_BHP__.RAST.CDS.2819 and Bacillus_mycoides_BHP__.RAST.CDS.2700 and Bacillus_mycoides_BHP__.RAST.CDS.2774 and Bacillus_mycoides_BHP__.RAST.CDS.2829 and Bacillus_mycoides_BHP__.RAST.CDS.2802 and Bacillus_mycoides_BHP__.RAST.CDS.2856 and Bacillus_mycoides_BHP__.RAST.CDS.2828 and Bacillus_mycoides_BHP__.RAST.CDS.1700 and Bacillus_mycoides_BHP__.RAST.CDS.2835 and Bacillus_mycoides_BHP__.RAST.CDS.2849 and Bacillus_mycoides_BHP__.RAST.CDS.1809 and Bacillus_mycoides_BHP__.RAST.CDS.2812 and Bacillus_mycoides_BHP__.RAST.CDS.2695 and Bacillus_mycoides_BHP__.RAST.CDS.1823 and unknown gene and Bacillus_mycoides_BHP__.RAST.CDS.2552 and Bacillus_mycoides_BHP__.RAST.CDS.3828 and Bacillus_mycoides_BHP__.RAST.CDS.2749 and Bacillus_mycoides_BHP__.RAST.CDS.1561 and Bacillus_mycoides_BHP__.RAST.CDS.2788 and Bacillus_mycoides_BHP__.RAST.CDS.2800 and Bacillus_mycoides_BHP__.RAST.CDS.2827 and Bacillus_mycoides_BHP__.RAST.CDS.1824 and Bacillus_mycoides_BHP__.RAST.CDS.1642 and Bacillus_mycoides_BHP__.RAST.CDS.1999 and Bacillus_mycoides_BHP__.RAST.CDS.1907 and Bacillus_mycoides_BHP__.RAST.CDS.3032 and (Bacillus_mycoides_BHP__.RAST.CDS.2295 or Bacillus_mycoides_BHP__.RAST.CDS.1912) and Bacillus_mycoides_BHP__.RAST.CDS.998 and unknown gene and Bacillus_mycoides_BHP__.RAST.CDS.2833 and Bacillus_mycoides_BHP__.RAST.CDS.2838 and unknown gene and Bacillus_mycoides_BHP__.RAST.CDS.2727 and Bacillus_mycoides_BHP__.RAST.CDS.2831 and Bacillus_mycoides_BHP__.RAST.CDS.1056 and Bacillus_mycoides_BHP__.RAST.CDS.2811 and (Bacillus_mycoides_BHP__.RAST.CDS.1518 or Bacillus_mycoides_BHP__.RAST.CDS.1597 or Bacillus_mycoides_BHP__.RAST.CDS.2807) and Bacillus_mycoides_BHP__.RAST.CDS.2836 and Bacillus_mycoides_BHP__.RAST.CDS.2834 and Bacillus_mycoides_BHP__.RAST.CDS.2851 and Bacillus_mycoides_BHP__.RAST.CDS.1048 and Bacillus_mycoides_BHP__.RAST.CDS.3031 and Bacillus_mycoides_BHP__.RAST.CDS.1811 and Bacillus_mycoides_BHP__.RAST.CDS.1030 and Bacillus_mycoides_BHP__.RAST.CDS.1017 and Bacillus_mycoides_BHP__.RAST.CDS.2822 and Bacillus_mycoides_BHP__.RAST.CDS.2848 and Bacillus_mycoides_BHP__.RAST.CDS.2813 and (Bacillus_mycoides_BHP__.RAST.CDS.4852 or Bacillus_mycoides_BHP__.RAST.CDS.2582) and Bacillus_mycoides_BHP__.RAST.CDS.2840 and Bacillus_mycoides_BHP__.RAST.CDS.1118 and Bacillus_mycoides_BHP__.RAST.CDS.2826 and (Bacillus_mycoides_BHP__.RAST.CDS.4862 or Bacillus_mycoides_BHP__.RAST.CDS.1657) and Bacillus_mycoides_BHP__.RAST.CDS.2847 and (Bacillus_mycoides_BHP__.RAST.CDS.1826 or Bacillus_mycoides_BHP__.RAST.CDS.5075) and Bacillus_mycoides_BHP__.RAST.CDS.1575 and Bacillus_mycoides_BHP__.RAST.CDS.2714 and Bacillus_mycoides_BHP__.RAST.CDS.1702 and Bacillus_mycoides_BHP__.RAST.CDS.2841 and Bacillus_mycoides_BHP__.RAST.CDS.2818 and Bacillus_mycoides_BHP__.RAST.CDS.3033 and Bacillus_mycoides_BHP__.RAST.CDS.1658 and Bacillus_mycoides_BHP__.RAST.CDS.2830 and Bacillus_mycoides_BHP__.RAST.CDS.2839 and (Bacillus_mycoides_BHP__.RAST.CDS.4858 or Bacillus_mycoides_BHP__.RAST.CDS.1089) and Bacillus_mycoides_BHP__.RAST.CDS.2823 and Bacillus_mycoides_BHP__.RAST.CDS.2825 and Bacillus_mycoides_BHP__.RAST.CDS.1810 | -
RNA transcription | => RNA transcription | cytosol | - | Bacillus_mycoides_BHP__.RAST.CDS.1031 and unknown gene and Bacillus_mycoides_BHP__.RAST.CDS.2816 and Bacillus_mycoides_BHP__.RAST.CDS.1039 and Bacillus_mycoides_BHP__.RAST.CDS.2692 and Bacillus_mycoides_BHP__.RAST.CDS.2691 and Bacillus_mycoides_BHP__.RAST.CDS.2850 and Bacillus_mycoides_BHP__.RAST.CDS.2713 and Bacillus_mycoides_BHP__.RAST.CDS.4186 and Bacillus_mycoides_BHP__.RAST.CDS.1006 and unknown gene and Bacillus_mycoides_BHP__.RAST.CDS.2815 and Bacillus_mycoides_BHP__.RAST.CDS.1545 | -
Boundary reactions, cytosol, leaves the system: 2-(Hydroxymethyl)phenol; 4-Hydroxy-benzyl alcohol; 5-deoxyribose; 5-Methylthio-D-ribose; Hydroquinone; Biotin.
Boundary reactions, cytosol, both ways: 4,5-dihydroxy-2,3-pentanedione; Produced biomass; Peptidoglycan polymer (n-1 subunits).
Boundary reactions, extracellular space, both ways: meso-2,6-Diaminoheptanedioate; 2-Hydroxyphenylacetate; 2-Oxobutanoate; (3,4-dihydroxyphenyl)acetate; 3-Hydroxyphenylacetate; 4-Aminobutanoate; Tyr-194 of apo-glycogenin protein (primer for glycogen synthesis); Acetate; Acetoacetate; Acetaldehyde; N-acetyl-D-glucosamine; (R)-Acetoin; Adenosine; D-alanine; L-alanine; L-alanyl-L-aspartate; L-alanyl-L-glutamine; L-alanyl-L-glutamate; L-alanylglycine; L-alanyl-L-histidine; L-alanyl-L-leucine; L-alanyl-L-threonine; L-arabinose; Arbutin; L-arginine; Arsenobetaine; L-asparagine; arsenite; arsenate; L-aspartate; (R)-3-hydroxybutyrate; R R 2 3 Butanediol; Biotin; Butyrate; benzoate; Benzamide; calcium(2+); Cadmium; cellobiose; L-cysteinylglycine; Citrate; Chloride; Carbon dioxide; Co2+; crotonobetaine; Cu2+; L-cysteine; Cytidine; 2-deoxyadenosine; Deoxycytidine; Dextrin; Deoxyguanosine; Deoxyinosine; 2-deoxy-D-ribose; Deoxyuridine; Ethanol; Fe2+; Fe3+; Ferrichrome; Formate; D-Fructose; Fumarate; galactitol; D-Glucosamine; gamma-butyrobetaine; glycolaldehyde; D-glucose; D-gluconate; L-glutamine; L-glutamate; Glycine; Glycyl-L-asparagine; Glycyl-L-aspartate; glycine betaine; Glycerol; Glycerol 3-phosphate; Gly-Cys; Glycyl-L-glutamine; Glycyl-L-glutamate; glycogen, structure 2 (glycogenin-1,6-{7[1,4-Glc], 4[1,4-Glc]}); glycogen, structure 4 (glycogenin-1,6-{2[1,4-Glc], [1,4-Glc]}); glycogen, structure 5 (glycogenin-2[1,4-Glc]); Glycylleucine; Glycyl-L-methionine; Glycylphenylalanine; Glycylproline; Glycyl-L-tyrosine; Guanine; proton; Water; Hydrogen sulfide; Hg2+; L-histidine; Hypoxanthine; L-isoleucine; Inosine; potassium; Kestose (2 fru, 1 glc inulin-type fructo-oligosaccharide); Kestopentaose (4 fru, 1 glc inulin-type fructo-oligosaccharide); Kestotetraose (3 fru, 1 glc inulin-type fructo-oligosaccharide); D-lactate; L-lactate; L-leucine; L-lysine; Maltose; Maltohexaose; maltotriose; D-Mannose; methanol; D-Methionine; L-methionine; L-methionyl-L-alanine; L-methionine-R-sulfoxide; L-Methionine Sulfoxide; magnesium; Mn2+; D-Mannitol; Molybdate; Menaquinone 7; Menaquinone 8; Sodium; Ammonium; NMN; Nitrite; Nitrate; O2; octadecanoate (n-C18:0); Ornithine; Orotate; oxalate(2-); Lead; L-phenylalanine; Protoheme; hydrogenphosphate; (R)-Pantothenate; Diphosphate; L-proline; Putrescine; Pyruvate; D-ribose; Riboflavin; Salicin; D-glucitol; D-serine; L-serine; sulfate; Spermidine; starch, structure 1 (1,6-{7[1,4-Glc], 4[1,4-Glc]}); starch, structure 2 (1,6-{2[1,4-Glc], [1,4-Glc]}); Succinate.
Boundary reactions, extracellular space, both ways: Sucrose; Thiamin; L-threonine; Thymidine; Trehalose; L-tryptophan; L-tyrosine; uracil; Urea; Uridine; L-valine; Xanthine; Zinc.

Genes: Bacillus_mycoides_BHP__.RAST.CDS.1854, Bacillus_mycoides_BHP__.RAST.CDS.1829, Bacillus_mycoides_BHP__.RAST.CDS.2716, Bacillus_mycoides_BHP__.RAST.CDS.5315, Bacillus_mycoides_BHP__.RAST.CDS.2720, Bacillus_mycoides_BHP__.RAST.CDS.2742, Bacillus_mycoides_BHP__.RAST.CDS.2715, Bacillus_mycoides_BHP__.RAST.CDS.1576, Bacillus_mycoides_BHP__.RAST.CDS.141, Bacillus_mycoides_BHP__.RAST.CDS.3017, Bacillus_mycoides_BHP__.RAST.CDS.1546, Bacillus_mycoides_BHP__.RAST.CDS.3016, Bacillus_mycoides_BHP__.RAST.CDS.1264, Bacillus_mycoides_BHP__.RAST.CDS.4847, Bacillus_mycoides_BHP__.RAST.CDS.583, Bacillus_mycoides_BHP__.RAST.CDS.2699, Bacillus_mycoides_BHP__.RAST.CDS.6255, Bacillus_mycoides_BHP__.RAST.CDS.101, Bacillus_mycoides_BHP__.RAST.CDS.2733, Bacillus_mycoides_BHP__.RAST.CDS.1058, Bacillus_mycoides_BHP__.RAST.CDS.1038, Bacillus_mycoides_BHP__.RAST.CDS.1263, Bacillus_mycoides_BHP__.RAST.CDS.657, Bacillus_mycoides_BHP__.RAST.CDS.109, Bacillus_mycoides_BHP__.RAST.CDS.5064, Bacillus_mycoides_BHP__.RAST.CDS.4159, Bacillus_mycoides_BHP__.RAST.CDS.852, Bacillus_mycoides_BHP__.RAST.CDS.656, Bacillus_mycoides_BHP__.RAST.CDS.1023, Bacillus_mycoides_BHP__.RAST.CDS.2719, Bacillus_mycoides_BHP__.RAST.CDS.2837, Bacillus_mycoides_BHP__.RAST.CDS.2857, Bacillus_mycoides_BHP__.RAST.CDS.2842, Bacillus_mycoides_BHP__.RAST.CDS.2824, Bacillus_mycoides_BHP__.RAST.CDS.1715, Bacillus_mycoides_BHP__.RAST.CDS.2832, Bacillus_mycoides_BHP__.RAST.CDS.1034, Bacillus_mycoides_BHP__.RAST.CDS.2698, Bacillus_mycoides_BHP__.RAST.CDS.2819, Bacillus_mycoides_BHP__.RAST.CDS.2700, Bacillus_mycoides_BHP__.RAST.CDS.2774, Bacillus_mycoides_BHP__.RAST.CDS.2829, Bacillus_mycoides_BHP__.RAST.CDS.2802, Bacillus_mycoides_BHP__.RAST.CDS.2856, Bacillus_mycoides_BHP__.RAST.CDS.2828, Bacillus_mycoides_BHP__.RAST.CDS.1700, Bacillus_mycoides_BHP__.RAST.CDS.2835, Bacillus_mycoides_BHP__.RAST.CDS.2849, Bacillus_mycoides_BHP__.RAST.CDS.1809, Bacillus_mycoides_BHP__.RAST.CDS.2812, Bacillus_mycoides_BHP__.RAST.CDS.2695, Bacillus_mycoides_BHP__.RAST.CDS.1823, Bacillus_mycoides_BHP__.RAST.CDS.2552, Bacillus_mycoides_BHP__.RAST.CDS.3828, Bacillus_mycoides_BHP__.RAST.CDS.2749, Bacillus_mycoides_BHP__.RAST.CDS.1561, Bacillus_mycoides_BHP__.RAST.CDS.2788, Bacillus_mycoides_BHP__.RAST.CDS.2800, Bacillus_mycoides_BHP__.RAST.CDS.2827, Bacillus_mycoides_BHP__.RAST.CDS.1824, Bacillus_mycoides_BHP__.RAST.CDS.1642, Bacillus_mycoides_BHP__.RAST.CDS.1999, Bacillus_mycoides_BHP__.RAST.CDS.1907, Bacillus_mycoides_BHP__.RAST.CDS.3032, Bacillus_mycoides_BHP__.RAST.CDS.2295, Bacillus_mycoides_BHP__.RAST.CDS.1912, Bacillus_mycoides_BHP__.RAST.CDS.998, Bacillus_mycoides_BHP__.RAST.CDS.2833, Bacillus_mycoides_BHP__.RAST.CDS.2838, Bacillus_mycoides_BHP__.RAST.CDS.2727, Bacillus_mycoides_BHP__.RAST.CDS.2831, Bacillus_mycoides_BHP__.RAST.CDS.1056, Bacillus_mycoides_BHP__.RAST.CDS.2811, Bacillus_mycoides_BHP__.RAST.CDS.1518, Bacillus_mycoides_BHP__.RAST.CDS.1597, Bacillus_mycoides_BHP__.RAST.CDS.2807, Bacillus_mycoides_BHP__.RAST.CDS.2836, Bacillus_mycoides_BHP__.RAST.CDS.2834, Bacillus_mycoides_BHP__.RAST.CDS.2851, Bacillus_mycoides_BHP__.RAST.CDS.1048, Bacillus_mycoides_BHP__.RAST.CDS.3031, Bacillus_mycoides_BHP__.RAST.CDS.1811, Bacillus_mycoides_BHP__.RAST.CDS.1030, Bacillus_mycoides_BHP__.RAST.CDS.1017, Bacillus_mycoides_BHP__.RAST.CDS.2822, Bacillus_mycoides_BHP__.RAST.CDS.2848, Bacillus_mycoides_BHP__.RAST.CDS.2813, Bacillus_mycoides_BHP__.RAST.CDS.4852, Bacillus_mycoides_BHP__.RAST.CDS.2582, Bacillus_mycoides_BHP__.RAST.CDS.2840, Bacillus_mycoides_BHP__.RAST.CDS.1118, Bacillus_mycoides_BHP__.RAST.CDS.2826, Bacillus_mycoides_BHP__.RAST.CDS.4862, Bacillus_mycoides_BHP__.RAST.CDS.1657, Bacillus_mycoides_BHP__.RAST.CDS.2847, Bacillus_mycoides_BHP__.RAST.CDS.1826, Bacillus_mycoides_BHP__.RAST.CDS.5075, Bacillus_mycoides_BHP__.RAST.CDS.1575, Bacillus_mycoides_BHP__.RAST.CDS.2714, Bacillus_mycoides_BHP__.RAST.CDS.1702, Bacillus_mycoides_BHP__.RAST.CDS.2841, Bacillus_mycoides_BHP__.RAST.CDS.2818, Bacillus_mycoides_BHP__.RAST.CDS.3033, Bacillus_mycoides_BHP__.RAST.CDS.1658, Bacillus_mycoides_BHP__.RAST.CDS.2830, Bacillus_mycoides_BHP__.RAST.CDS.2839, Bacillus_mycoides_BHP__.RAST.CDS.4858, Bacillus_mycoides_BHP__.RAST.CDS.1089, Bacillus_mycoides_BHP__.RAST.CDS.2823, Bacillus_mycoides_BHP__.RAST.CDS.2825, Bacillus_mycoides_BHP__.RAST.CDS.1810, Bacillus_mycoides_BHP__.RAST.CDS.1031, Bacillus_mycoides_BHP__.RAST.CDS.2816, Bacillus_mycoides_BHP__.RAST.CDS.1039, Bacillus_mycoides_BHP__.RAST.CDS.2692, Bacillus_mycoides_BHP__.RAST.CDS.2691, Bacillus_mycoides_BHP__.RAST.CDS.2850, Bacillus_mycoides_BHP__.RAST.CDS.2713, Bacillus_mycoides_BHP__.RAST.CDS.4186, Bacillus_mycoides_BHP__.RAST.CDS.1006, Bacillus_mycoides_BHP__.RAST.CDS.2815, Bacillus_mycoides_BHP__.RAST.CDS.1545

Subsystem: Exchange/demand reaction